Vitamin A metabolism in Streptococcus agalactiae GB00588
Subsystem of AGORA2 Streptococcus agalactiae GB00588, a genome-scale metabolic model of Streptococcus agalactiae GB00588, version 2.01. It holds 4 reactions and 7 genes.

- NAD+ + All-trans-Retinol <=> H+ + NADH + All-trans-Retinal in the cytosol. Retinol Dehydrogenase (All-Trans) (EC 1.1.1.1, 1.1.1.105), encoded by SAG0331_RS120260 or QOR44_RS07990 or SAG0331_RS115975 or SAG0331_RS115970.
- All-trans-Retinol <=> 11-cis-retinol in the cytosol. Retinol Isomerase (11-Cis) (EC 5.2.1.7), encoded by tpiA.
- Palmitoyl-CoA (n-C16:0CoA) + 11-cis-retinol <=> 11-Cis-Retinyl-Palmitate + CoA in the cytosol. Long-Chain-Alcohol O-Fatty-Acyltransferase (EC 2.3.1.75, 2.3.1.76, 2.3.1.135), encoded by SAG0331_RS115170 or WP_032455382.1.
- Acyl coenzyme A + All-trans-Retinol <=> Retinyl Ester + CoA + H+ in the cytosol. Acyl-CoA:retinol O-acyltransferase, encoded by SAG0331_RS115170 or WP_032455382.1.

Genes: SAG0331_RS115170, WP_032455382.1, SAG0331_RS120260, QOR44_RS07990, SAG0331_RS115975, SAG0331_RS115970, tpiA